AGORA2 Escherichia coli UMNK88: Plant polysaccharide degradation
Organism: Escherichia coli UMNK88
4 reactions and 3 genes.

- Water + Stachyose ⇌ D-Galactose + Raffinose in the cytosol. a-galactosidase (stachyose) (EC 3.2.1.22), encoded by UMNK88_RS26725 or UMNK88_RS24710.
- Water + Raffinose → D-Galactose + Sucrose in the cytosol. Raffinose galactohydrolase (EC 3.2.1.22), encoded by UMNK88_RS26725 or UMNK88_RS24710.
- Water + Raffinose → D-Fructose + Melibiose in the cytosol. raffinose hydrolyzing enzyme (EC 3.2.1.26), encoded by UMNK88_RS26715.
- Water + Melibiose → D-Galactose + D-glucose in the cytosol. a-galactosidase (melibiose) (EC 3.2.1.22), encoded by UMNK88_RS26725 or UMNK88_RS24710.

Genes: UMNK88_RS26725, UMNK88_RS24710, UMNK88_RS26715